Pathway: Nitrogen metabolism - Listeria monocytogenes Finland 1998
KEGG pathway lms00910
Organism: Listeria monocytogenes Finland 1998 (Prokaryotes > Bacteria > Bacilli > Listeria)
Derived from the reference map by orthology, which does not show that the pathway is active here.
Class: Metabolism > Energy metabolism

The biological process of the nitrogen cycle is a complex interplay among different microorganisms catalyzing different reactions, where nitrogen is found in various oxidation states ranging from +5 in nitrate to -3 in ammonia. The core nitrogen cycle involves four reduction pathways and two oxidation pathways. Nitrogen fixation is the process of reducing atmospheric molecular nitrogen to ammonia, a biologically useful reduced form incorporated into amino acids and other vital compounds. The ability of fixing atmospheric nitrogen by the nitrogenase enzyme complex is present in restricted prokaryotes (diazotrophs). The other reduction pathways are assimilatory nitrate reduction and dissimilatory nitrate reduction both for conversion to ammonia, and denitrification. Denitrification is a respiration in which nitrate or nitrite is reduced as a terminal electron acceptor under low oxygen or anoxic conditions, producing gaseous nitrogen compounds (N2, NO and N2O) to the atmosphere. The two oxidation pathways are nitrification and anaerobic ammonium oxidation (anammox). Nitrification is the oxidation of ammonia (NH3) with oxygen into nitrite followed by the oxidation of nitrite into nitrate. The first step is performed by ammonia-oxidizing microorganisms (e.g., Nitrosomonas and Nitrosococcus) and the second step by nitrite-oxidizing microorganisms (e.g., Nitrobacter). Anammox is a biochemical process of oxidizing ammonium (NH4+) into dinitrogen gas (N2) using nitrite as an electron acceptor. It occurs in the anammoxosome, a membrane bound compartment inside the cytoplasm, of anammox bacteria (e.g., Planctomycetes).

[Reactions]
* Carbamoyl phosphate => Carbamate. ATP + Carbamate <=> ADP + Carbamoyl phosphate (R01395, EC 2.7.2.2). Catalysed by carbamate kinase: LMLG_0128.
* Ammonia => L-Glutamine. ATP + L-Glutamate + Ammonia <=> ADP + Orthophosphate + L-Glutamine (R00253, EC 6.3.1.2). Catalysed by glutamine synthetase: LMLG_2675.
* L-Glutamate <=> Ammonia. L-Glutamate + NADP+ + H2O <=> 2-Oxoglutarate + Ammonia + NADPH + H+ (R00248, EC 1.4.1.13, 1.4.1.4). Catalysed by glutamate dehydrogenase (NADP+): LMLG_0524; glutamate synthase (NADPH) large chain: LMLG_1504; glutamate synthase (NADPH) small chain: LMLG_1505.
* L-Glutamine => L-Glutamate. 2 L-Glutamate + NADP+ <=> L-Glutamine + 2-Oxoglutarate + NADPH + H+ (R00114, EC 1.4.1.13). Catalysed by glutamate synthase (NADPH) large chain: LMLG_1504; glutamate synthase (NADPH) small chain: LMLG_1505.
* CO2 => HCO3-. HCO3- + H+ <=> CO2 + H2O (R10092, EC 4.2.1.1). Catalysed by carbonic anhydrase: LMLG_1655.

[Compounds on the reference map, across all species]
Oxygen; CO2; Ammonia; L-Glutamate; Formate; L-Glutamine; Nitrite; Carbamoyl phosphate; Hydroxylamine; Nitrate; HCO3-; Formamide; Nitric oxide; Nitrogen; Nitrile; Nitrous oxide; Cyanate; Carbamate; Hydrazine; Nitroalkane

[Related pathways]
* Arginine biosynthesis; Alanine, aspartate and glutamate metabolism; Cyanoamino acid metabolism; Glyoxylate and dicarboxylate metabolism; Methane metabolism; Other carbon fixation pathways
